One subsystem of Path2Models BMID000000141581, a genome-scale metabolic model of Methanothermobacter thermautotrophicus (strain ATCC 29096 / DSM 1053 / JCM 10044 / NBRC 100330 / Delta H): 7 reactions and 2 genes.
The model assigns no subsystems; reactions are grouped by the KEGG pathway of their KEGG reaction, so a group may be only a fragment of its pathway. Arrows are two-way because the pipeline did not curate directions.

reaction | equation | compartment | EC | gene rule | PMID
Geranylgeranyl-diphosphate:geranylgeranyl-diphosphate geranylgeranyltransferase | 2 Geranylgeranyl diphosphate <=> diphosphate(3-) + (1R,2R,3R)-prephytoene diphosphate | intracellular | 2.5.1.32, 2.5.1.99 | MTH_RS08660 | -
prephytoene diphosphate:geranylgeranyl-diphosphate geranylgeranyltransferase | diphosphate(3-) + 15-cis-phytoene <=> (1R,2R,3R)-prephytoene diphosphate | intracellular | 2.5.1.32 | MTH_RS08660 | -
prephytoene diphosphate:geranylgeranyl-diphosphate geranylgeranyltransferase | diphosphate(3-) + all-trans-phytoene <=> (1R,2R,3R)-prephytoene diphosphate | intracellular | 2.5.1.32, 2.5.1.99 | MTH_RS08660 | -
15-cis-phytoene:acceptor oxidoreductase | 15-cis-phytoene + an oxidized electron acceptor <=> all-trans-phytofluene + AH2 | intracellular | 1.3.99.-, 1.3.99.28, 1.3.99.29, 1.3.99.30, 1.3.99.31 | MTH_RS08655 | -
15-cis-phytoene:acceptor oxidoreductase | all-trans-zeta-carotene + AH2 <=> all-trans-phytofluene + an oxidized electron acceptor | intracellular | 1.3.5.5, 1.3.99.-, 1.3.99.28, 1.3.99.29, 1.3.99.30, 1.3.99.31 | MTH_RS08655 | -
Neurosporene, hydrogen-donor:oxygen oxidoreductase | 2 H2O + lycopene + an oxidized electron acceptor <=> AH2 + dioxygen + neurosporene | intracellular | 1.3.5.6, 1.3.99.26, 1.3.99.30, 1.3.99.31 | MTH_RS08655 | -
zeta-Carotene, hydrogen-donor:oxygen oxidoreductase | 2 H2O + an oxidized electron acceptor + neurosporene <=> all-trans-zeta-carotene + AH2 + dioxygen | intracellular | 1.3.5.6, 1.3.99.26, 1.3.99.28, 1.3.99.30, 1.3.99.31 | MTH_RS08655 | -

Genes: MTH_RS08660, MTH_RS08655

Subsystem: Carotenoid biosynthesis